Aliivibrio_sp_S50_bc45_testmultiplegenomes (TheMEMOLab/SalmonMicrobialGenomeAtlas_SMGA): Streptomycin biosynthesis
Organism: an organism or community that the file does not name
5 reactions and 1 gene.
The model file names no subsystems; reactions are grouped by the subsystem or pathway that their identifiers have in BiGG, VMH, KEGG or MetaCyc, so a group may be only a fragment of its pathway.

- H2O + 1D-myo-Inositol 3-phosphate => Phosphate + Myo-Inositol in the cytosol. 1D myo Inositol 3 phosphate phosphohydrolase (EC 3.1.3.25), encoded by Aliivibrio_sp._S50_bc45__testmultiplegenomes.RAST.CDS.1137.
- D-Glucose 1-phosphate + DTTP => Diphosphate + DTDPglucose in the cytosol. dTTP alpha D glucose 1 phosphate thymidylyltransferase (EC 2.7.7.24), encoded by unknown gene.
- DTDPglucose => H2O + DTDP-4-dehydro-6-deoxy-D-glucose in the cytosol. dTDPglucose 4 6 hydro lyase (EC 4.2.1.46), encoded by unknown gene.
- DTDP-4-dehydro-6-deoxy-D-glucose => DTDP-4-dehydro-6-deoxy-L-mannose in the cytosol. dTDP 4 dehydro 6 deoxy D glucose 3 5 epimerase (EC 5.1.3.13), encoded by unknown gene.
- H+ + NADPH + DTDP-4-dehydro-6-deoxy-L-mannose => NADP+ + DTDP-L-rhamnose in the cytosol. dTDP 6 deoxy L mannose NADP plus 4 oxidoreductase (EC 1.1.1.133), encoded by unknown gene.